Propanoate metabolism - Borreliella afzelii K78
KEGG pathway bafe00640
Organism: Borreliella afzelii K78 (Prokaryotes > Bacteria > Spirochaetota > Borreliella)
Genes are placed on KEGG's reference pathway by orthology. The organism may not use every step.
Class: Metabolism > Carbohydrate metabolism

[Reactions]
* Propanoyl phosphate <=> Propanoyl-CoA. Propanoyl-CoA + Orthophosphate <=> Propanoyl phosphate + CoA (R00921, EC 2.3.1.8). Catalysed by phosphate acetyltransferase: pta (BAFK78_591).
* Propanoate <=> Propanoyl phosphate. ATP + Propanoate <=> ADP + Propanoyl phosphate (R01353, EC 2.7.2.1). Catalysed by acetate kinase: ackA (BAFK78_629).
* 2-Hydroxybutanoic acid <=> 2-Oxobutanoate. 2-Hydroxybutanoic acid + NAD+ <=> 2-Oxobutanoate + NADH + H+ (R01000, EC 1.1.1.27). Catalysed by L-lactate dehydrogenase: ldh (BAFK78_085).
* Glycerone phosphate => Methylglyoxal. Glycerone phosphate <=> Methylglyoxal + Orthophosphate (R01016, EC 4.2.3.3). Catalysed by methylglyoxal synthase: mgsA (BAFK78_356).
